One subsystem of R_bromii_L263 (cumbof/muODE), a genome-scale metabolic model of an organism or community that the file does not name: 8 reactions and 4 genes.

reaction | equation | compartment | EC | gene rule | PMID
sn-Glycerol-3-phosphate:NAD+ 2-oxidoreductase | H+ + NADH + Glycerone-phosphate → NAD + Glycerol-3-phosphate | cytosol | 1.1.1.94 | NZ_DS480316_1_217 | -
sn-Glycerol-3-phosphate:NADP+ 2-oxidoreductase | H+ + NADPH + Glycerone-phosphate → NADP + Glycerol-3-phosphate | cytosol | 1.1.1.94 | NZ_DS480316_1_217 | -
ATP:alpha-D-glucose-1-phosphate adenylyltransferase | ATP + Glucose-1-phosphate ⇌ PPi + ADPglucose | cytosol | 2.7.7.27 | NZ_DS480312_1_265 or NZ_DS480312_1_266 | -
alpha-D-Glucose 1-phosphate 1,6-phosphomutase | Glucose-1-phosphate ⇌ D-glucose-6-phosphate | cytosol | 5.4.2.2 | NZ_DS480311_1_42 | -
D-Ribose 1,5-phosphomutase | Ribose 1-phosphate ⇌ ribose-5-phosphate | cytosol | 5.4.2.2 | NZ_DS480311_1_42 | -
alpha-D-Hexose 1-phosphate 1,6-phosphomutase | alpha-D-Hexose 1-phosphate ⇌ alpha-D-Hexose 6-phosphate | cytosol | 5.4.2.2 | NZ_DS480311_1_42 | -
alpha-D-glucose 1,6-phosphomutase | Glucose-1-phosphate ⇌ beta-D-Glucose 6-phosphate | cytosol | 5.4.2.2 | NZ_DS480311_1_42 | -
D-Ribose 1,5-phosphomutase | Ribose 1-phosphate ⇌ alpha-D-Ribose 5-phosphate | cytosol | 5.4.2.2 | NZ_DS480311_1_42 | -

Subsystem: glucosylglycerol biosynthesis